AGORA2 Staphylococcus aureus M1367: Reactions with no subsystem
Organism: Staphylococcus aureus M1367
13 reactions and 19 genes.

- ADP [cytosol] + 4 H+ [extracellular space] + phosphate [cytosol] → ATP [cytosol] + H2O [cytosol] + 3 H+ [cytosol]. ATP synthase (four protons for one ATP) (EC 3.6.3.14), encoded by unknown genes and U7Y_RS12250 and unknown gene and U7Y_RS12255 and U7Y_RS12265 and U7Y_RS12260 and U7Y_RS12245.
- 2 H+ [cytosol] + 0.5 O2 [cytosol] + Ubiquinol-8 [cytosol] → H2O [cytosol] + 2 H+ [extracellular space] + Ubiquinone-8 [cytosol]. cytochrome oxidase bd (ubiquinol-8: 2 protons) (EC 1.10.3.14), encoded by 1158490.3.540.peg or 1158490.3.541.peg.
- Hydrogen [cytosol] + 2 H+ [cytosol] + Ubiquinone-8 [cytosol] → 2 H+ [extracellular space] + Ubiquinol-8 [cytosol]. hydrogenase (ubiquinone-8: 2 protons) (EC 1.12.99.6), encoded by unknown genes and U7Y_RS06785 and unknown genes.
- H+ + NADH + Ubiquinone-8 → NAD+ + Ubiquinol-8 in the cytosol. NADH dehydrogenase (ubiquinone-8 ) (EC 1.6.5.3), encoded by (U7Y_RS06065 or U7Y_RS06080) or U7Y_RS17240.
- 2 H+ [cytosol] + Nitrate [cytosol] + Ubiquinol-8 [cytosol] → H2O [cytosol] + 2 H+ [extracellular space] + Nitrite [cytosol] + Ubiquinone-8 [cytosol]. Nitrate reductase (Ubiquinol-8) (EC 1.7.99.4), encoded by 1158490.3.1908_3.peg or 1158490.3.1909_4.peg or 1158490.3.1910_2.peg or 1158490.3.1911_1.peg.
- 4 H+ [cytosol] + Menaquinol 8 [cytosol] + 0.5 O2 [cytosol] → H2O [cytosol] + 4 H+ [extracellular space] + Menaquinone 8 [cytosol]. Cytochrome oxidase, proton pump (Menaquinol) (EC 1.10.3.12), encoded by 1158490.3.512_10.peg or 1158490.3.513_9.peg or 1158490.3.514_11.peg or 1158490.3.515_12.peg.
- H+ + Menaquinone 8 + NADH → Menaquinol 8 + NAD+ in the cytosol. NADH dehydrogenase (menaquinone-8 & 0 protons) (EC 1.6.5.3), encoded by (U7Y_RS06065 or U7Y_RS06080) or U7Y_RS17240.
- 2 H+ [cytosol] + Menaquinol 8 [cytosol] + 0.5 O2 [cytosol] → H2O [cytosol] + 2 H+ [extracellular space] + Menaquinone 8 [cytosol]. cytochrome oxidase bd (menaquinol-8: 2 protons) (EC 1.10.3.12), encoded by 1158490.3.540.peg or 1158490.3.541.peg.
- 0.0079397 10-Formyltetrahydrofolate + 0.0079397 2-Demethylmenaquinone 8 + 0.0079397 5-Methyltetrahydrofolate + 0.0079397 acyl carrier protein + 0.0018061 Peptidoglycan polymer (n subunits) + 0.0079397 Adenosylcobalamin + 0.0018061 Anteisoheptadecanoyllipoteichoic acid (n=24), linked, unsubstituted + 0.0018061 Anteisoheptadecanoyllipoteichoic acid (n=24), linked, N-acetyl-D-glucosamine + 0.0018061 Anteisoheptadecanoyllipoteichoic acid (n=24), linked, D-alanine substituted + 0.0018061 Anteisoheptadecanoyllipoteichoic acid (n=24), linked, glucose substituted + 0.26756 L-alanine + 0.0079397 S-Adenosyl-L-methionine + 0.1934 L-arginine + 0.14833 L-asparagine + 0.14833 L-aspartate + 41.2914 ATP + 0.0079397 calcium(2+) + 0.0079397 Chloride + 0.0085871 cardiolipin (tetraoctadecanoyl, n-C18:0) + 0.0085871 cardiolipin (14-methyl-hexadecanoyl, anteiso-C17) + 0.0085871 cardiolipin (15-methyl-hexadecanoyl, iso-C17) + 0.0079397 CoA + 0.0079397 Co2+ + 0.026124 CTP + 0.0079397 Cu2+ + 0.056954 L-cysteine + 0.017981 dATP + 0.0088966 dCTP + 0.0088966 dGTP + DNA replication + 0.017981 dTTP + 0.0079397 FAD + 0.0079397 Fe2+ + 0.0079397 Fe3+ + 0.261 L-glutamine + 0.261 L-glutamate + 0.40933 Glycine + 0.0018061 glycerol teichoic acid (n=45), linked, unsubstituted + 0.0018061 glycerol teichoic acid (n=45), linked, D-ala substituted + 0.0018061 glycerol teichoic acid (n=45), linked, glucose substituted + 0.0079397 Reduced glutathione + 0.042403 GTP + 41.257 H+ + 0.081948 L-histidine + 0.0018061 Isoheptadecanoyllipoteichoic acid (n=24), linked, unsubstituted + 0.0018061 Isoheptadecanoyllipoteichoic acid (n=24), linked, N-acetyl-D-glucosamine + 0.0018061 Isoheptadecanoyllipoteichoic acid (n=24), linked, D-alanine substituted + 0.0018061 Isoheptadecanoyllipoteichoic acid (n=24), linked, glucose substituted + 0.27043 L-isoleucine + 0.0079397 potassium + 0.34746 L-leucine + 0.3237 L-lysine + 0.1135 L-methionine + 0.0079397 magnesium + 0.0079397 Mn2+ + 0.0079397 Menaquinone 8 + 0.0079397 NAD+ + 0.0079397 NADP+ + 0.0085871 phosphatidylethanolamine (dioctadecanoyl, n-C18:0) + 0.0085871 Phosphatidylethanolamine (14-methyl-hexadecanoyl, anteiso-C17) + 0.0085871 Phosphatidylethanolamine (15-methyl-hexadecanoyl, iso-C17) + 0.0085871 Phosphatidylglycerol (dioctadecanoyl, n-C18:0) + 0.0085871 Phosphatidylglycerol (14-methyl-hexadecanoyl, anteiso-C17) + 0.0085871 Phosphatidylglycerol (15-methyl-hexadecanoyl, iso-C17) + 0.17619 L-phenylalanine + 0.0079397 Protoheme + 0.16103 L-proline + Protein biosynthesis + 0.0079397 Putrescine + 0.0079397 Pyridoxal 5-phosphate + 0.0079397 Ubiquinone-8 + 0.0079397 Riboflavin + RNA transcription + 0.21675 L-serine + 0.0079397 Siroheme + 0.0079397 sulfate + 0.0079397 Spermidine + 0.0018061 Stearoyllipoteichoic acid (n=24), linked, unsubstituted + 0.0018061 Stearoyllipoteichoic acid (n=24), linked, N-acetyl-D-glucosamine + 0.0018061 Stearoyllipoteichoic acid (n=24), linked, D-alanine substituted + 0.0018061 Stearoyllipoteichoic acid (n=24), linked, glucose substituted + 0.0018061 minor teichoic acid (acetylgalactosamine glucose phosphate, n=30) + 0.001806 teichuronic acid (GlcA + GalNac, 45 repeating unit) + 0.0079397 5,6,7,8-Tetrahydrofolate + 0.0079397 Thiamine diphosphate + 0.18684 L-threonine + 0.054496 L-tryptophan + 0.11104 L-tyrosine + 0.0018061 Undecaprenyl diphosphate + 0.001806 UDP-D-glucuronate + 0.028225 UTP + 0.30772 L-valine + 0.0079397 Zinc → 0.0072242 Peptidoglycan polymer (n-1 subunits) + 41.257 ADP + 0.0079397 apoprotein + Produced biomass + 0.0079397 Cobinamide + 0.0079397 5,6-Dimethylbenzimidazole + 45.354 H2O + 41.2491 phosphate + 0.1849 Diphosphate in the cytosol. bio1, no gene assigned.
- 2 H+ [cytosol] + Menaquinol 8 [cytosol] + Nitrate [cytosol] → H2O [cytosol] + 2 H+ [extracellular space] + Menaquinone 8 [cytosol] + Nitrite [cytosol]. Nitrate reductase (Menaquinol-8) (EC 1.7.99.4), encoded by 1158490.3.1908_3.peg or 1158490.3.1909_4.peg or 1158490.3.1910_2.peg or 1158490.3.1911_1.peg.
- H+ + Menaquinol 8 + Trimethylamine N-oxide → H2O + Menaquinone 8 + trimethylamine in the cytosol. Trimethylamine N-oxide reductase (menaquinol 8) (EC 1.6.6.9), no gene assigned.
- 2-Demethylmenaquinone 8 + H+ + NADH → 2-Demethylmenaquinol 8 + NAD+ in the cytosol. NADH dehydrogenase (demethylmenaquinone-8 & 0 protons) (EC 1.6.5.3), encoded by (U7Y_RS06065 or U7Y_RS06080) or U7Y_RS17240.
- 2-Demethylmenaquinol 8 + H+ + Trimethylamine N-oxide → 2-Demethylmenaquinone 8 + H2O + trimethylamine in the cytosol. Trimethylamine N-oxide reductase (demethylmenaquinol 8) (EC 1.6.6.9), no gene assigned.